One subsystem of Lactobacillus rhamnosus strain Lr071 (Tjmoutinho/Lactobacillus), a genome-scale metabolic model of Lacticaseibacillus rhamnosus: 3 reactions and 6 genes.
The model file names no subsystems; reactions are grouped by the subsystem or pathway that their identifiers have in BiGG, VMH, KEGG or MetaCyc, so a group may be only a fragment of its pathway.

reaction | equation | compartment | EC | gene rule | PMID
2-phenylacetamide amidohydrolase | H2O + H+ + 2-Phenylacetamide <-> NH3 + PACT | cytosol | 3.5.1.4 | 47715__SBML_DOT]SBML_DOT__peg_._2119 | -
acetaldehyde:NAD+ oxidoreductase (CoA-acetylating) | NAD + CoA + Acetaldehyde <-> NADH + Acetyl-CoA + H+ | cytosol | 1.2.1.10 | 47715__SBML_DOT]SBML_DOT__peg_._1255 | -
L-Phenylalanine:2-oxoglutarate aminotransferase | 2-Oxoglutarate + L-Phenylalanine <-> L-Glutamate + Phenylpyruvate | cytosol | 2.6.1.1, 2.6.1.5, 2.6.1.57 | (47715__SBML_DOT]SBML_DOT__peg_._2483 or 47715__SBML_DOT]SBML_DOT__peg_._808) or (47715__SBML_DOT]SBML_DOT__peg_._1100 or 47715__SBML_DOT]SBML_DOT__peg_._2413) | -

Genes: 47715__SBML_DOT]SBML_DOT__peg_._2119, 47715__SBML_DOT]SBML_DOT__peg_._1255, 47715__SBML_DOT]SBML_DOT__peg_._2483, 47715__SBML_DOT]SBML_DOT__peg_._808, 47715__SBML_DOT]SBML_DOT__peg_._1100, 47715__SBML_DOT]SBML_DOT__peg_._2413

Subsystem: Phenylalanine metabolism